Phenylalanine, tyrosine and tryptophan biosynthesis in Phenylobacterium zucineum HLK1
Subsystem of KBase model GCF_000017265.1, a genome-scale metabolic model of Phenylobacterium zucineum HLK1. It holds 19 reactions and 17 genes.
The model file names no subsystems; reactions are grouped by the subsystem or pathway that their identifiers have in BiGG, VMH, KEGG or MetaCyc, so a group may be only a fragment of its pathway.

1. ATP:shikimate 3-phosphotransferase, EC 2.7.1.71
   ATP + Shikimate <=> ADP + H+ + 3-phosphoshikimate  (cytosol)
   Genes: PHZ_RS04045

2. Phosphoenolpyruvate:3-phosphoshikimate 5-O-(1-carboxyvinyl)-transferase, EC 2.5.1.19
   Phosphoenolpyruvate + 3-phosphoshikimate <=> Phosphate + 5-O--1-Carboxyvinyl-3-phosphoshikimate  (cytosol)
   Genes: PHZ_RS01025

3. 5-O-(1-Carboxyvinyl)-3-phosphoshikimate phosphate-lyase (chorismate-forming), EC 4.2.3.5
   5-O--1-Carboxyvinyl-3-phosphoshikimate => Phosphate + Chorismate  (cytosol)
   Genes: PHZ_RS15180

4. Chorismate pyruvate-lyase (amino-accepting), EC 4.1.3.27
   L-Glutamine + Chorismate => Pyruvate + L-Glutamate + H+ + Anthranilate  (cytosol)
   Genes: PHZ_RS09675 and PHZ_RS09690

5. N-(5-Phospho-D-ribosyl)anthranilate:pyrophosphate phosphoribosyl-transferase, EC 2.4.2.18
   Anthranilate + PRPP => PPi + H+ + N-5-phosphoribosyl-anthranilate  (cytosol)
   Genes: PHZ_RS09695

6. N-(5-Phospho-beta-D-ribosyl)anthranilate ketol-isomerase, EC 5.3.1.24
   N-5-phosphoribosyl-anthranilate <=> 1-(2-carboxyphenylamino)-1-deoxyribulose 5-phosphate  (cytosol)
   Genes: PHZ_RS01055

7. 1-(2-Carboxyphenylamino)-1-deoxy-D-ribulose-5-phosphate carboxy-lyase(cyclizing), EC 4.1.1.48
   H+ + 1-(2-carboxyphenylamino)-1-deoxyribulose 5-phosphate => H2O + CO2 + Indoleglycerol phosphate  (cytosol)
   Genes: PHZ_RS09700

8. (1S,2R)-1-C-(indol-3-yl)glycerol 3-phosphate D-glyceraldehyde-3-phosphate-lyase, EC 4.1.2.8, 4.2.1.20
   Indoleglycerol phosphate <=> Glyceraldehyde3-phosphate + indol  (cytosol)
   Genes: PHZ_RS01060 and PHZ_RS01065

9. L-serine hydro-lyase (adding indole; L-tryptophan-forming), EC 4.2.1.122, 4.2.1.20
   L-Serine + indol => H2O + L-Tryptophan  (cytosol)
   Genes: PHZ_RS01060 and PHZ_RS01065

10. chorismate pyruvate-lyase (amino-accepting; anthranilate-forming), EC 4.1.3.27
   NH3 + Chorismate => H2O + Pyruvate + H+ + Anthranilate  (cytosol)
   Genes: PHZ_RS09675 and PHZ_RS09690

11. Chorismate pyruvatemutase, EC 5.4.99.5
   Chorismate => Prephenate  (cytosol)

12. Prephenate:NAD+ oxidoreductase(decarboxylating), EC 1.3.1.12
   NAD + Prephenate => NADH + CO2 + p-hydroxyphenylpyruvate  (cytosol)
   Genes: PHZ_RS15250

13. Prephenate:NADP+ oxidoreductase(decarboxylating), EC 1.3.1.13
   NADP + Prephenate => NADPH + CO2 + p-hydroxyphenylpyruvate  (cytosol)
   Genes: PHZ_RS15250

14. prephenate hydro-lyase (decarboxylating; phenylpyruvate-forming), EC 4.2.1.51, 4.2.1.91
   H+ + Prephenate => H2O + CO2 + Phenylpyruvate  (cytosol)
   Genes: PHZ_RS01985

15. L-arogenate:2-oxoglutarate aminotransferase, EC 2.6.1.57, 2.6.1.78
   Oxaloacetate + Pretyrosine <=> L-Aspartate + Prephenate  (cytosol)
   Genes: PHZ_RS15245

16. Shikimate:NADP+ 3-oxidoreductase, EC 1.1.1.25, 1.1.1.282
   NADP + Shikimate <=> NADPH + H+ + 3-Dehydroshikimate  (cytosol)
   Genes: PHZ_RS00015

17. Phosphoenolpyruvate:D-erythrose-4-phosphate C-(1-carboxyvinyl)transferase (phosphate hydrolysing, 2-carboxy-2-oxoethyl-forming), EC 2.5.1.54, 4.1.2.15
   H2O + Phosphoenolpyruvate + D-Erythrose4-phosphate => Phosphate + DAHP  (cytosol)
   Genes: PHZ_RS10905

18. 2-Dehydro-3-deoxy-D-arabino-heptonate 7-phosphate phosphate-lyase (cyclyzing), EC 4.2.3.4
   DAHP => Phosphate + 5-Dehydroquinate  (cytosol)
   Genes: PHZ_RS04040

19. 3-Dehydroquinate hydro-lyase, EC 4.2.1.10
   5-Dehydroquinate => H2O + 3-Dehydroshikimate  (cytosol)
   Genes: PHZ_RS10185